One subsystem of iML1515_NMN_GAPN_anaerobic (SystemsBioinformatics/CatProductsAnalysis), a genome-scale metabolic model of Escherichia coli str. K-12 substr. MG1655: 10 reactions and 9 genes.
The model file names no subsystems; reactions are grouped by the subsystem or pathway that their identifiers have in BiGG, VMH, KEGG or MetaCyc, so a group may be only a fragment of its pathway.

- ATP + Alpha-D-Ribose 5-phosphate <-> AMP + H+ + 5-Phospho-alpha-D-ribose 1-diphosphate in the cytosol. Phosphoribosylpyrophosphate synthetase (EC 2.7.6.1), encoded by prs [b1207].
- ATP + 5-Phospho-alpha-D-ribose 1-diphosphate -> Diphosphate + 1-(5-Phosphoribosyl)-ATP in the cytosol. ATP phosphoribosyltransferase (EC 2.4.2.17), encoded by hisG [b2019].
- H2O + 1-(5-Phosphoribosyl)-ATP -> H+ + Diphosphate + 1-(5-Phosphoribosyl)-AMP in the cytosol. Phosphoribosyl-ATP pyrophosphatase (EC 3.6.1.31), encoded by hisI [b2026].
- H2O + 1-(5-Phosphoribosyl)-AMP -> 1-(5-Phosphoribosyl)-5-[(5-phosphoribosylamino)methylideneamino]imidazole-4-carboxamide in the cytosol. Phosphoribosyl-AMP cyclohydrolase (EC 3.5.4.19), encoded by hisI [b2026].
- 1-(5-Phosphoribosyl)-5-[(5-phosphoribosylamino)methylideneamino]imidazole-4-carboxamide <-> 5-[(5-phospho-1-deoxyribulos-1-ylamino)methylideneamino]-1-(5-phosphoribosyl)imidazole-4-carboxamide in the cytosol. 1-(5-phosphoribosyl)-5-[(5-phosphoribosylamino)methylideneamino)imidazole-4-carboxamide isomerase (EC 5.3.1.16), encoded by hisA [b2024].
- L-Glutamine + 5-[(5-phospho-1-deoxyribulos-1-ylamino)methylideneamino]-1-(5-phosphoribosyl)imidazole-4-carboxamide -> 5-Amino-1-(5-Phospho-D-ribosyl)imidazole-4-carboxamide + D-erythro-1-(Imidazol-4-yl)glycerol 3-phosphate + L-Glutamate + H+ in the cytosol. Imidazole-glycerol-3-phosphate synthase (EC 4.1.3.-, 2.4.2.-), encoded by hisH [b2023] and hisF [b2025].
- D-erythro-1-(Imidazol-4-yl)glycerol 3-phosphate -> H2O + 3-(Imidazol-4-yl)-2-oxopropyl phosphate in the cytosol. Imidazoleglycerol-phosphate dehydratase (EC 4.2.1.19), encoded by hisB [b2022].
- L-Glutamate + 3-(Imidazol-4-yl)-2-oxopropyl phosphate -> 2-Oxoglutarate + L-Histidinol phosphate in the cytosol. Histidinol-phosphate transaminase (EC 2.6.1.9), encoded by hisC [b2021].
- H2O + L-Histidinol phosphate -> L-Histidinol + Phosphate in the cytosol. Histidinol-phosphatase (EC 3.1.3.15), encoded by hisB [b2022].
- H2O + L-Histidinol + 2 NAD+ -> 3 H+ + L-Histidine + 2 NADH in the cytosol. Histidinol dehydrogenase (EC 1.1.1.23), encoded by hisD [b2020].

Genes: hisG, hisD, hisB, prs, hisI, hisA, hisC, hisH, hisF

Subsystem: Histidine metabolism